One subsystem of Lactobacillus rhamnosus strain Lrh39 (Tjmoutinho/Lactobacillus), a genome-scale metabolic model of Lacticaseibacillus rhamnosus: 3 reactions and 2 genes.
The model file names no subsystems; reactions are grouped by the subsystem or pathway that their identifiers have in BiGG, VMH, KEGG or MetaCyc, so a group may be only a fragment of its pathway.

reaction | equation | compartment | EC | gene rule | PMID
4-hydroxy-5-phenyltetrahydro-1,3-oxazin-2-one:NAD+ oxidoreductase | NAD + 4-Hydroxy-5-phenyltetrahydro-1,3-oxazin-2-one <-> NADH + H+ + 5-Phenyl-1,3-oxazinane-2,4-dione | cytosol | 1.1.1.1 | 47715_._278_._peg_._1554 or 47715_._278_._peg_._2498 | -
alcophosphamide:NAD+ oxidoreductase | NADH + H+ + Aldophosphamide <-> NAD + Alcophosphamide | cytosol | 1.1.1.1 | 47715_._278_._peg_._1554 or 47715_._278_._peg_._2498 | -
2-phenyl-1,3-propanediol monocarbamate:NAD+ oxidoreductase | NAD + 2-Phenyl-1,3-propanediol monocarbamate <-> NADH + H+ + 3-Carbamoyl-2-phenylpropionaldehyde | cytosol | 1.1.1.1 | 47715_._278_._peg_._1554 or 47715_._278_._peg_._2498 | -

Genes: 47715_._278_._peg_._1554, 47715_._278_._peg_._2498

Subsystem: Drug metabolism - cytochrome P450